AGORA2 Helicobacter pylori UM007: Glycerophospholipid metabolism
Organism: Helicobacter pylori UM007
142 reactions and 31 genes.
Reactions are grouped by the subsystem they have in other AGORA2 strains.

- S-Adenosyl-L-homocysteine + H2O -> Adenine + S-Ribosyl-L-homocysteine in the cytoplasm. S-adenosylhomocysteine nucleosidase (EC 3.2.2.9), no gene assigned.
- 14-methyl-hexa-decanoyl-ACP + CoA <-> acyl carrier protein + fa12coa,Anteiso-C17:0 CoA Anteisoheptadecanoyl-CoA in the cytoplasm. 14-methyl-hexa-decanoyl-ACP[acyl-carrier-protein] transferase (EC 2.3.1.180), encoded by H266_RS0106840 or WP_024116155.1.
- 2-methylbutanoyl-CoA(4-) + acyl carrier protein <-> 2-methylbutanoyl-ACP,2-methylbutyryl-ACP + CoA in the cytoplasm. 2-methylbutanoyl-CoA[acyl-carrier-protein] transferase (EC 2.3.1.180), encoded by WP_024116155.1 or H266_RS0106840.
- 12-methyl-tetra-decanoyl-ACP + CoA <-> acyl carrier protein + fa4coa,Anteiso-C15:0 CoA Anteisopentadecanoyl-CoA in the cytoplasm. 12-methyl-tetra-decanoyl-ACP[acyl-carrier-protein] transferase (EC 2.3.1.180), encoded by H266_RS0106840 or WP_024116155.1.
- acyl carrier protein + isobutyryl-CoA(4-) <-> 2-methylpropionyl-ACP,isobutyryl-ACP + CoA in the cytoplasm. 2-methylpropionyl-CoA[acyl-carrier-protein] transferase (EC 2.3.1.180), encoded by H266_RS0106840 or WP_024116155.1.
- 14-methyl-pentadecanoyl-ACP + CoA <-> acyl carrier protein + fa6coa,Iso-C16:0 CoA Isohexadecanoyl-CoA in the cytoplasm. 14-methyl-pentadecanoyl-ACP[acyl-carrier-protein] transferase (EC 2.3.1.180), encoded by WP_024116155.1 or H266_RS0106840.
- 15-methyl-hexa-decanoyl-ACP + CoA <-> acyl carrier protein + fa11coa, Iso-C17:0 CoA Isoheptadecanoyl-CoA in the cytoplasm. 15-methyl-hexa-decanoyl-ACP[acyl-carrier-protein] transferase (EC 2.3.1.180), encoded by WP_024116155.1 or H266_RS0106840.
- 13-methyl-tetra-decanoyl-ACP + CoA <-> acyl carrier protein + fa3coa,Iso-C15:0 CoA Isopentadecanoyl-CoA in the cytoplasm. 13-methyl-tetra-decanoyl-ACP[acyl-carrier-protein] transferase (EC 2.3.1.180), encoded by WP_024116155.1 or H266_RS0106840.
- 12-methyl-tridecanoyl-ACP + CoA <-> acyl carrier protein + fa1coa,Iso-C14:0 CoA Isotetradecanoyl-CoA in the cytoplasm. 12-methyl-tridecanoyl-ACP[acyl-carrier-protein] transferase (EC 2.3.1.180), encoded by WP_024116155.1 or H266_RS0106840.
- acyl carrier protein + Isovaleryl-CoA <-> 3-methylbutanoyl-ACP,isovaleryl-ACP + CoA in the cytoplasm. 3-methylbutanoyl-CoA[acyl-carrier-protein] transferase (EC 2.3.1.180), encoded by H266_RS0106840 or WP_024116155.1.
- acyl carrier protein + Malonyl-CoA -> CoA + Malonyl-[acyl-carrier protein] in the cytoplasm. Malonyl CoAacyl carrier protein S malonyltransferase, encoded by H266_RS0106840 or WP_024116155.1.
- CoA + Palmitoyl-ACP (n-C16:0ACP) <-> acyl carrier protein + Palmitoyl-CoA (n-C16:0CoA) in the cytoplasm. hexadecanoyl-ACP[acyl-carrier-protein] transferase (EC 2.3.1.180), encoded by H266_RS0106840 or WP_024116155.1.
- CoA + Octadecanoyl-ACP (n-C18:0ACP) <-> acyl carrier protein + Stearoyl-CoA (n-C18:0CoA) in the cytoplasm. stearyl-ACP[acyl-carrier-protein] transferase (EC 2.3.1.180), encoded by H266_RS0106840 or WP_024116155.1.
- CoA + Myristoyl-ACP (n-C14:0ACP) <-> acyl carrier protein + Tetradecanoyl-CoA (n-C14:0CoA) in the cytoplasm. tetradecanoyl-ACP[acyl-carrier-protein] transferase (EC 2.3.1.180), encoded by H266_RS0106840 or WP_024116155.1.
- 1-tetradecanoyl-sn-glycerol 3-phosphate + Tetradecanoyl-CoA (n-C14:0CoA) -> CoA + 1,2-ditetradecanoyl-sn-glycerol 3-phosphate in the cytoplasm. myristoyl-1-acylglycerol-3-phosphate O-acyltransferase (EC 2.3.1.51), encoded by H266_RS0106335 or WP_024116091.1.
- CTP + H+ + 1,2-ditetradecanoyl-sn-glycerol 3-phosphate -> CDP-1,2-ditetradecanoylglycerol + Diphosphate in the cytoplasm. CDP-diacylglycerol synthetase (n-C14:0) (EC 2.7.7.41), encoded by H266_RS0106170 or WP_024116060.1.
- CDP-1,2-ditetradecanoylglycerol + H2O -> CMP + 2 H+ + 1,2-ditetradecanoyl-sn-glycerol 3-phosphate in the cytoplasm. CDP-Diacylglycerol pyrophostatase (n-C14:0) (EC 3.6.1.26), encoded by H266_RS0100915.
- CDP-1,2-ditetradecanoylglycerol + Glycerol 3-phosphate -> CMP + H+ + Phosphatidylglycerophosphate (ditetradecanoyl, n-C14:0) in the cytoplasm. Phosphatidylglycerol synthase (n-C14:0) (EC 2.7.8.5), encoded by H266_RS0105170 or WP_024115919.1.
- H2O + Phosphatidylglycerophosphate (ditetradecanoyl, n-C14:0) -> Phosphatidylglycerol (ditetradecanoyl, n-C14:0) + phosphate in the cytoplasm. phosphatidylglycerol phosphate phosphatase (n-C14:0) (EC 3.1.3.27), encoded by H266_RS0102970 or WP_024115632.1.
- CDP-1,2-ditetradecanoylglycerol + L-serine -> CMP + H+ + phosphatidylserine (ditetradecanoyl, n-C14:0) in the cytoplasm. Phosphatidylserine syntase (n-C14:0) (EC 2.7.8.8), encoded by H266_RS0105450 or WP_024115958.1.
- H+ + phosphatidylserine (ditetradecanoyl, n-C14:0) -> CO2 + phosphatidylethanolamine (ditetradecanoyl, n-C14:0) in the cytoplasm. Phosphatidylserine decarboxylase (n-C14:0) (EC 4.1.1.65), encoded by WP_024115820.1.
- 1-octadecanoyl-sn-glycerol 3-phosphate + Stearoyl-CoA (n-C18:0CoA) -> CoA + 1,2-dioctadecanoyl-sn-glycerol 3-phosphate in the cytoplasm. stearoyl-1-acylglycerol-3-phosphate O-acyltransferase (EC 2.3.1.51), encoded by H266_RS0106335 or WP_024116091.1.
- CTP + H+ + 1,2-dioctadecanoyl-sn-glycerol 3-phosphate -> CDP-1,2-dioctadecanoylglycerol + Diphosphate in the cytoplasm. CDP-diacylglycerol synthetase (n-C18:0) (EC 2.7.7.41), encoded by WP_024116060.1 or H266_RS0106170.
- CDP-1,2-dioctadecanoylglycerol + H2O -> CMP + 2 H+ + 1,2-dioctadecanoyl-sn-glycerol 3-phosphate in the cytoplasm. CDP-Diacylglycerol pyrophostatase (n-C18:0) (EC 3.6.1.26), encoded by H266_RS0100915.
- CDP-1,2-dioctadecanoylglycerol + Glycerol 3-phosphate -> CMP + H+ + Phosphatidylglycerophosphate (dioctadecanoyl, n-C18:0) in the cytoplasm. Phosphatidylglycerol synthase (n-C18:0) (EC 2.7.8.5), encoded by H266_RS0105170 or WP_024115919.1.
- H2O + Phosphatidylglycerophosphate (dioctadecanoyl, n-C18:0) -> Phosphatidylglycerol (dioctadecanoyl, n-C18:0) + phosphate in the cytoplasm. phosphatidylglycerol phosphate phosphatase (n-C18:0) (EC 3.1.3.27), encoded by H266_RS0102970 or WP_024115632.1.
- 2 Phosphatidylglycerol (dioctadecanoyl, n-C18:0) <-> cardiolipin (tetraoctadecanoyl, n-C18:0) + Glycerol in the cytoplasm. stearoyl-cardiolipin synthase (EC 2.7.8.-), no gene assigned.
- 2 Phosphatidylglycerol (14-methyl-hexadecanoyl, anteiso-C17) <-> cardiolipin (14-methyl-hexadecanoyl, anteiso-C17) + Glycerol in the cytoplasm. anteisoheptadecanoyl-cardiolipin synthase (EC 2.7.8.-), no gene assigned.
- 2 Phosphatidylglycerol (15-methyl-hexadecanoyl, iso-C17) <-> cardiolipin (15-methyl-hexadecanoyl, iso-C17) + Glycerol in the cytoplasm. isoheptadecanoyl-cardiolipin synthase (EC 2.7.8.-), no gene assigned.
- CDP-1,2-dioctadecanoylglycerol + L-serine -> CMP + H+ + phosphatidylserine (dioctadecanoyl, n-C18:0) in the cytoplasm. Phosphatidylserine syntase (n-C18:0) (EC 2.7.8.8), encoded by H266_RS0105450 or WP_024115958.1.
- H+ + phosphatidylserine (dioctadecanoyl, n-C18:0) -> CO2 + phosphatidylethanolamine (dioctadecanoyl, n-C18:0) in the cytoplasm. Phosphatidylserine decarboxylase (n-C18:0) (EC 4.1.1.65), encoded by WP_024115820.1.
- 1-hexadecanoyl-sn-glycerol 3-phosphate + Palmitoyl-CoA (n-C16:0CoA) -> CoA + 1,2-dihexadecanoyl-sn-glycerol 3-phosphate in the cytoplasm. palmitoyl-1-acylglycerol-3-phosphate O-acyltransferase (EC 2.3.1.51), encoded by WP_024116091.1 or H266_RS0106335.
- CTP + H+ + 1,2-dihexadecanoyl-sn-glycerol 3-phosphate -> CDP-1,2-dihexadecanoylglycerol + Diphosphate in the cytoplasm. CDP-diacylglycerol synthetase (n-C16:0) (EC 2.7.7.41), encoded by WP_024116060.1 or H266_RS0106170.
- CDP-1,2-dihexadecanoylglycerol + H2O -> CMP + 2 H+ + 1,2-dihexadecanoyl-sn-glycerol 3-phosphate in the cytoplasm. CDP-Diacylglycerol pyrophostatase (n-C16:0) (EC 3.6.1.26), encoded by H266_RS0100915.
- CDP-1,2-dihexadecanoylglycerol + Glycerol 3-phosphate -> CMP + H+ + Phosphatidylglycerophosphate (dihexadecanoyl, n-C16:0) in the cytoplasm. Phosphatidylglycerol synthase (n-C16:0) (EC 2.7.8.5), encoded by H266_RS0105170 or WP_024115919.1.
- H2O + Phosphatidylglycerophosphate (dihexadecanoyl, n-C16:0) -> Phosphatidylglycerol (dihexadecanoyl, n-C16:0) + phosphate in the cytoplasm. phosphatidylglycerol phosphate phosphatase (n-C16:0) (EC 3.1.3.27), encoded by H266_RS0102970 or WP_024115632.1.
- CDP-1,2-dihexadecanoylglycerol + L-serine -> CMP + H+ + phosphatidylserine (dihexadecanoyl, n-C16:0) in the cytoplasm. Phosphatidylserine syntase (n-C16:0) (EC 2.7.8.8), encoded by WP_024115958.1 or H266_RS0105450.
- H+ + phosphatidylserine (dihexadecanoyl, n-C16:0) -> CO2 + phosphatidylethanolamine (dihexadecanoyl, n-C16:0) in the cytoplasm. Phosphatidylserine decarboxylase (n-C16:0) (EC 4.1.1.65), encoded by WP_024115820.1.
- 1-isotetradecanoyl-sn-glycerol 3-phosphate (12-methyl-tridecanoyl, iso-C14) + fa1coa,Iso-C14:0 CoA Isotetradecanoyl-CoA -> CoA + H+ + 1,2-diisotetradecanoyl-sn-glycerol 3-phosphate (12-methyl-tridecanoyl, iso-C14) in the cytoplasm. isotetradecanoyl-1-acylglycerol-3-phosphate O-acyltransferase (EC 2.3.1.51), encoded by WP_024116091.1 or H266_RS0106335.
- CTP + H+ + 1,2-diisotetradecanoyl-sn-glycerol 3-phosphate (12-methyl-tridecanoyl, iso-C14) -> CDP-1,2-diisotetradecanoylglycerol (12-methyl-tridecanoyl, iso-C14) + Diphosphate in the cytoplasm. isotetradecanoyl-phosphatidate cytidylyltransferase (EC 2.7.7.41), encoded by WP_024116060.1 or H266_RS0106170.
- CDP-1,2-diisotetradecanoylglycerol (12-methyl-tridecanoyl, iso-C14) + Glycerol 3-phosphate -> CMP + H+ + Phosphatidylglycerophosphate (12-methyltridecanoyl, iso-C14) in the cytoplasm. isotetradecanoyl-CDPdiacylglycerolsn-glycerol-3-phosphate 3-phosphatidyltransferase (EC 2.7.8.5), encoded by H266_RS0105170 or WP_024115919.1.
- H2O + Phosphatidylglycerophosphate (12-methyltridecanoyl, iso-C14) -> Phosphatidylglycerol (12-methyltridecanoyl, iso-C14) + phosphate in the cytoplasm. isotetradecanoyl-Phosphatidylglycerophosphate phosphohydrolase (EC 3.1.3.27), encoded by WP_024115632.1 or H266_RS0102970.
- CDP-1,2-diisotetradecanoylglycerol (12-methyl-tridecanoyl, iso-C14) + L-serine -> CMP + H+ + Phosphatidylserine (12-methyl-tridecanoyl, iso-C14) in the cytoplasm. isotetradecanoyl-CDPdiacylglycerol-serine O-phosphatidyltransferase (EC 2.7.8.8), encoded by H266_RS0105450 or WP_024115958.1.
- H+ + Phosphatidylserine (12-methyl-tridecanoyl, iso-C14) -> CO2 + Phosphatidylethanolamine (12-methyl-tridecanoyl, iso-C14) in the cytoplasm. isotetradecanoyl-phosphatidylserine decarboxylase (EC 4.1.1.65), encoded by WP_024115820.1.
- Glycerol 3-phosphate + H+ + fa1coa,Iso-C14:0 CoA Isotetradecanoyl-CoA -> 1-isotetradecanoyl-sn-glycerol 3-phosphate (12-methyl-tridecanoyl, iso-C14) + CoA in the cytoplasm. isotetradecanoyl-glycerol-3-phosphate O-acyltransferase (EC 2.3.1.15), encoded by WP_024115451.1 or (H266_RS0101210 and H266_RS0101635).
- 1-isopentadecanoyl-sn-glycerol 3-phosphate (13-methyl-tetradecanoyl, iso-C15) + fa3coa,Iso-C15:0 CoA Isopentadecanoyl-CoA -> CoA + H+ + 1,2-diisopentadecanoyl-sn-glycerol 3-phosphate (13-methyl-tetradecanoyl, iso-C15) in the cytoplasm. isopentadecanoyl-1-acylglycerol-3-phosphate O-acyltransferase (EC 2.3.1.51), encoded by H266_RS0106335 or WP_024116091.1.
- CTP + H+ + 1,2-diisopentadecanoyl-sn-glycerol 3-phosphate (13-methyl-tetradecanoyl, iso-C15) -> CDP-1,2-diisopentadecanoylglycerol (13-methyl-tetradecanoyl, iso-C15) + Diphosphate in the cytoplasm. isopentadecanoyl-phosphatidate cytidylyltransferase (EC 2.7.7.41), encoded by H266_RS0106170 or WP_024116060.1.
- CDP-1,2-diisopentadecanoylglycerol (13-methyl-tetradecanoyl, iso-C15) + Glycerol 3-phosphate -> CMP + H+ + Phosphatidylglycerophosphate (13-methyltetradecanoyl, iso-C15) in the cytoplasm. isopentadecanoyl-CDPdiacylglycerolsn-glycerol-3-phosphate 3-phosphatidyltransferase (EC 2.7.8.5), encoded by H266_RS0105170 or WP_024115919.1.
- H2O + Phosphatidylglycerophosphate (13-methyltetradecanoyl, iso-C15) -> Phosphatidylglycerol (13-methyltetradecanoyl, iso-C15) + phosphate in the cytoplasm. isopentadecanoyl-Phosphatidylglycerophosphate phosphohydrolase (EC 3.1.3.27), encoded by H266_RS0102970 or WP_024115632.1.
- CDP-1,2-diisopentadecanoylglycerol (13-methyl-tetradecanoyl, iso-C15) + L-serine -> CMP + H+ + Phosphatidylserine (13-methyl-tetradecanoyl, iso-C15) in the cytoplasm. isopentadecanoyl-CDPdiacylglycerol-serine O-phosphatidyltransferase (EC 2.7.8.8), encoded by H266_RS0105450 or WP_024115958.1.
- H+ + Phosphatidylserine (13-methyl-tetradecanoyl, iso-C15) -> CO2 + Phosphatidylethanolamine (13-methyl-tetradecanoyl, iso-C15) in the cytoplasm. isopentadecanoyl-phosphatidylserine decarboxylase (EC 4.1.1.65), encoded by WP_024115820.1.
- Glycerol 3-phosphate + H+ + fa3coa,Iso-C15:0 CoA Isopentadecanoyl-CoA -> 1-isopentadecanoyl-sn-glycerol 3-phosphate (13-methyl-tetradecanoyl, iso-C15) + CoA in the cytoplasm. isopentadecanoyl-glycerol-3-phosphate O-acyltransferase (EC 2.3.1.15), encoded by WP_024115451.1 or (H266_RS0101210 and H266_RS0101635).
- 1-isoheptadecanoyl-sn-glycerol 3-phosphate (15-methyl-hexadecanoyl, iso-C17) + fa11coa, Iso-C17:0 CoA Isoheptadecanoyl-CoA -> CoA + 1,2-diisoheptadecanoyl-sn-glycerol 3-phosphate (15-methyl-hexadecanoyl, iso-C17) in the cytoplasm. isoheptadecanoyl-1-acylglycerol-3-phosphate O-acyltransferase (EC 2.3.1.51), encoded by WP_024116091.1 or H266_RS0106335.
- CTP + H+ + 1,2-diisoheptadecanoyl-sn-glycerol 3-phosphate (15-methyl-hexadecanoyl, iso-C17) -> CDP-1,2-diisoheptadecanoylglycerol (15-methyl-hexadecanoyl, iso-C17) + Diphosphate in the cytoplasm. isoheptadecanoyl-phosphatidate cytidylyltransferase (EC 2.7.7.41), encoded by H266_RS0106170 or WP_024116060.1.
- CDP-1,2-diisoheptadecanoylglycerol (15-methyl-hexadecanoyl, iso-C17) + Glycerol 3-phosphate -> CMP + H+ + Phosphatidylglycerophosphate (15-methyl-hexadecanoyl, iso-C17) in the cytoplasm. isoheptadecanoyl-CDPdiacylglycerolsn-glycerol-3-phosphate 3-phosphatidyltransferase (EC 2.7.8.5), encoded by WP_024115919.1 or H266_RS0105170.
- H2O + Phosphatidylglycerophosphate (15-methyl-hexadecanoyl, iso-C17) -> Phosphatidylglycerol (15-methyl-hexadecanoyl, iso-C17) + phosphate in the cytoplasm. isoheptadecanoyl-Phosphatidylglycerophosphate phosphohydrolase (EC 3.1.3.27), encoded by H266_RS0102970 or WP_024115632.1.
- CDP-1,2-diisoheptadecanoylglycerol (15-methyl-hexadecanoyl, iso-C17) + L-serine -> CMP + H+ + Phosphatidylserine (15-methyl-hexadecanoyl, iso-C17) in the cytoplasm. isoheptadecanoyl-CDPdiacylglycerol-serine O-phosphatidyltransferase (EC 2.7.8.8), encoded by H266_RS0105450 or WP_024115958.1.
- H+ + Phosphatidylserine (15-methyl-hexadecanoyl, iso-C17) -> CO2 + Phosphatidylethanolamine (15-methyl-hexadecanoyl, iso-C17) in the cytoplasm. isoheptadecanoyl-phosphatidylserine decarboxylase (EC 4.1.1.65), encoded by WP_024115820.1.
- Glycerol 3-phosphate + fa11coa, Iso-C17:0 CoA Isoheptadecanoyl-CoA -> 1-isoheptadecanoyl-sn-glycerol 3-phosphate (15-methyl-hexadecanoyl, iso-C17) + CoA in the cytoplasm. isoheptadecanoyl-glycerol-3-phosphate O-acyltransferase (EC 2.3.1.15), encoded by WP_024115451.1 or (H266_RS0101635 and H266_RS0101210).
- 1-isohexadecanoyl-sn-glycerol 3-phosphate (14-methyl-pentadecanoyl, iso-C16) + fa6coa,Iso-C16:0 CoA Isohexadecanoyl-CoA -> CoA + H+ + 1,2-diisohexadecanoyl-sn-glycerol 3-phosphate (14-methyl-pentadecanoyl, iso-C16) in the cytoplasm. isohexadecanoyl-1-acylglycerol-3-phosphate O-acyltransferase (EC 2.3.1.51), encoded by H266_RS0106335 or WP_024116091.1.
- CTP + H+ + 1,2-diisohexadecanoyl-sn-glycerol 3-phosphate (14-methyl-pentadecanoyl, iso-C16) -> CDP-1,2-diisohexadecanoylglycerol (14-methyl-pentadecanoyl, iso-C16) + Diphosphate in the cytoplasm. isohexadecanoyl-phosphatidate cytidylyltransferase (EC 2.7.7.41), encoded by H266_RS0106170 or WP_024116060.1.
- CDP-1,2-diisohexadecanoylglycerol (14-methyl-pentadecanoyl, iso-C16) + Glycerol 3-phosphate -> CMP + H+ + Phosphatidylglycerophosphate (14-methylpentadecanoyl, iso-C16) in the cytoplasm. isohexadecanoyl-CDPdiacylglycerolsn-glycerol-3-phosphate 3-phosphatidyltransferase (EC 2.7.8.5), encoded by H266_RS0105170 or WP_024115919.1.
- H2O + Phosphatidylglycerophosphate (14-methylpentadecanoyl, iso-C16) -> Phosphatidylglycerol (14-methylpentadecanoyl, iso-C16) + phosphate in the cytoplasm. isohexadecanoyl-Phosphatidylglycerophosphate phosphohydrolase (EC 3.1.3.27), encoded by WP_024115632.1 or H266_RS0102970.
- CDP-1,2-diisohexadecanoylglycerol (14-methyl-pentadecanoyl, iso-C16) + L-serine -> CMP + H+ + Phosphatidylserine (14-methyl-pentadecanoyl, iso-C16) in the cytoplasm. isohexadecanoyl-CDPdiacylglycerol-serine O-phosphatidyltransferase (EC 2.7.8.8), encoded by WP_024115958.1 or H266_RS0105450.
- H+ + Phosphatidylserine (14-methyl-pentadecanoyl, iso-C16) -> CO2 + Phosphatidylethanolamine (14-methyl-pentadecanoyl, iso-C16) in the cytoplasm. isohexadecanoyl-phosphatidylserine decarboxylase (EC 4.1.1.65), encoded by WP_024115820.1.
- Glycerol 3-phosphate + H+ + fa6coa,Iso-C16:0 CoA Isohexadecanoyl-CoA -> 1-isohexadecanoyl-sn-glycerol 3-phosphate (14-methyl-pentadecanoyl, iso-C16) + CoA in the cytoplasm. isohexadecanoyl-glycerol-3-phosphate O-acyltransferase (EC 2.3.1.15), encoded by WP_024115451.1 or (H266_RS0101210 and H266_RS0101635).
- 1-anteisopentadecanoyl-sn-glycerol 3-phosphate (12-methyl-tetradecanoyl, anteiso-C15) + fa4coa,Anteiso-C15:0 CoA Anteisopentadecanoyl-CoA -> CoA + H+ + 1,2-dianteisopentadecanoyl-sn-glycerol 3-phosphate (12-methyl-tetradecanoyl, anteiso-C15) in the cytoplasm. anteisopentadecanoyl-1-acylglycerol-3-phosphate O-acyltransferase (EC 2.3.1.51), encoded by WP_024116091.1 or H266_RS0106335.
- CTP + H+ + 1,2-dianteisopentadecanoyl-sn-glycerol 3-phosphate (12-methyl-tetradecanoyl, anteiso-C15) -> CDP-1,2-dianteisopentadecanoylglycerol (12-methyl-tetradecanoyl, anteiso-C15) + Diphosphate in the cytoplasm. anteisopentadecanoyl-phosphatidate cytidylyltransferase (EC 2.7.7.41), encoded by H266_RS0106170 or WP_024116060.1.
- CDP-1,2-dianteisopentadecanoylglycerol (12-methyl-tetradecanoyl, anteiso-C15) + Glycerol 3-phosphate -> CMP + H+ + Phosphatidylglycerophosphate (12-methyl-tetradecanoyl, anteiso-C15) in the cytoplasm. anteisopentadecanoyl-CDPdiacylglycerolsn-glycerol-3-phosphate 3-phosphatidyltransferase (EC 2.7.8.5), encoded by WP_024115919.1 or H266_RS0105170.
- H2O + Phosphatidylglycerophosphate (12-methyl-tetradecanoyl, anteiso-C15) -> Phosphatidylglycerol (12-methyl-tetradecanoyl, anteiso-C15) + phosphate in the cytoplasm. anteisopentadecanoyl-Phosphatidylglycerophosphate phosphohydrolase (EC 3.1.3.27), encoded by H266_RS0102970 or WP_024115632.1.
- CDP-1,2-dianteisopentadecanoylglycerol (12-methyl-tetradecanoyl, anteiso-C15) + L-serine -> CMP + H+ + Phosphatidylserine (12-methyl-tetradecanoyl, anteiso-C15) in the cytoplasm. anteisopentadecanoyl-CDPdiacylglycerol-serine O-phosphatidyltransferase (EC 2.7.8.8), encoded by WP_024115958.1 or H266_RS0105450.
- H+ + Phosphatidylserine (12-methyl-tetradecanoyl, anteiso-C15) -> CO2 + Phosphatidylethanolamine (12-methyl-tetradecanoyl, anteiso-C15) in the cytoplasm. anteisopentadecanoyl-phosphatidylserine decarboxylase (EC 4.1.1.65), encoded by WP_024115820.1.
- fa4coa,Anteiso-C15:0 CoA Anteisopentadecanoyl-CoA + Glycerol 3-phosphate + H+ -> 1-anteisopentadecanoyl-sn-glycerol 3-phosphate (12-methyl-tetradecanoyl, anteiso-C15) + CoA in the cytoplasm. anteisopentadecanoyl-glycerol-3-phosphate O-acyltransferase (EC 2.3.1.15), encoded by WP_024115451.1 or (H266_RS0101210 and H266_RS0101635).
- 1-anteisoheptadecanoyl-sn-glycerol 3-phosphate (14-methyl-hexadecanoyl, anteiso-C17) + fa12coa,Anteiso-C17:0 CoA Anteisoheptadecanoyl-CoA -> CoA + 1,2-dianteisoheptadecanoyl-sn-glycerol 3-phosphate (14-methyl-hexadecanoyl, anteiso-C17) in the cytoplasm. anteisoheptadecanoyl-1-acylglycerol-3-phosphate O-acyltransferase (EC 2.3.1.51), encoded by H266_RS0106335 or WP_024116091.1.
- CTP + H+ + 1,2-dianteisoheptadecanoyl-sn-glycerol 3-phosphate (14-methyl-hexadecanoyl, anteiso-C17) -> CDP-1,2-dianteisoheptadecanoylglycerol (14-methyl-hexadecanoyl, anteiso-C17) + Diphosphate in the cytoplasm. anteisoheptadecanoyl-phosphatidate cytidylyltransferase (EC 2.7.7.41), encoded by WP_024116060.1 or H266_RS0106170.
- CDP-1,2-dianteisoheptadecanoylglycerol (14-methyl-hexadecanoyl, anteiso-C17) + Glycerol 3-phosphate -> CMP + H+ + Phosphatidylglycerophosphate (14-methyl-hexadecanoyl, anteiso-C17) in the cytoplasm. anteisoheptadecanoyl-CDPdiacylglycerolsn-glycerol-3-phosphate 3-phosphatidyltransferase (EC 2.7.8.5), encoded by WP_024115919.1 or H266_RS0105170.
- H2O + Phosphatidylglycerophosphate (14-methyl-hexadecanoyl, anteiso-C17) -> Phosphatidylglycerol (14-methyl-hexadecanoyl, anteiso-C17) + phosphate in the cytoplasm. anteisoheptadecanoyl-Phosphatidylglycerophosphate phosphohydrolase (EC 3.1.3.27), encoded by H266_RS0102970 or WP_024115632.1.
- CDP-1,2-dianteisoheptadecanoylglycerol (14-methyl-hexadecanoyl, anteiso-C17) + L-serine -> CMP + H+ + Phosphatidylserine (14-methyl-hexadecanoyl, anteiso-C17) in the cytoplasm. anteisoheptadecanoyl-CDPdiacylglycerol-serine O-phosphatidyltransferase (EC 2.7.8.8), encoded by H266_RS0105450 or WP_024115958.1.
- H+ + Phosphatidylserine (14-methyl-hexadecanoyl, anteiso-C17) -> CO2 + Phosphatidylethanolamine (14-methyl-hexadecanoyl, anteiso-C17) in the cytoplasm. anteisoheptadecanoyl-phosphatidylserine decarboxylase (EC 4.1.1.65), encoded by WP_024115820.1.
- fa12coa,Anteiso-C17:0 CoA Anteisoheptadecanoyl-CoA + Glycerol 3-phosphate -> 1-anteisoheptadecanoyl-sn-glycerol 3-phosphate (14-methyl-hexadecanoyl, anteiso-C17) + CoA in the cytoplasm. anteisoheptadecanoyl-glycerol-3-phosphate O-acyltransferase (EC 2.3.1.15), encoded by WP_024115451.1 or (H266_RS0101210 and H266_RS0101635).
- N-Acyl-L-amino acid + H2O <-> R total + H+ + L-2-Amino acid in the cytoplasm. N-Acyl-L-amino-acid amidohydrolase, encoded by WP_024116063.1.
- ATP + CoA + Pimelate -> AMP + Pimeloyl-CoA + Diphosphate in the cytoplasm. 6-carboxyhexanoate-CoA ligase (EC 6.2.1.14), no gene assigned.
- Choline + NADP+ <-> betaine aldehyde + H+ + NADPH in the cytoplasm. Choline dehydrogenase (NADP), encoded by H266_RS0107120.
- 1,2-Diacyl-sn-glycerol (didodecanoyl, n-C12:0) + ATP -> ADP + H+ + 1,2-didodecanoyl-sn-glycerol 3-phosphate in the cytoplasm. diacylglycerol kinase (n-C12:0) (EC 2.7.1.107), encoded by OW489_RS03800 or H266_RS0101360.
- CTP + H+ + 1,2-didodecanoyl-sn-glycerol 3-phosphate -> CDP-1,2-didodecanoylglycerol + Diphosphate in the cytoplasm. CDP-diacylglycerol synthetase (n-C12:0) (EC 2.7.7.41), encoded by H266_RS0106170 or WP_024116060.1.
- CDP-1,2-didodecanoylglycerol + H2O -> CMP + 2 H+ + 1,2-didodecanoyl-sn-glycerol 3-phosphate in the cytoplasm. CDP-Diacylglycerol pyrophostatase (n-C12:0) (EC 3.6.1.26), encoded by H266_RS0100915.
- CDP-1,2-didodecanoylglycerol + Glycerol 3-phosphate -> CMP + H+ + Phosphatidylglycerophosphate (didodecanoyl, n-C12:0) in the cytoplasm. Phosphatidylglycerol synthase (n-C12:0) (EC 2.7.8.5), encoded by WP_024115919.1 or H266_RS0105170.
- H2O + Phosphatidylglycerophosphate (didodecanoyl, n-C12:0) -> Phosphatidylglycerol (didodecanoyl, n-C12:0) + phosphate in the cytoplasm. phosphatidylglycerol phosphate phosphatase (n-C14:0) (EC 3.1.3.27), encoded by H266_RS0102970 or WP_024115632.1.
- CDP-1,2-didodecanoylglycerol + L-serine -> CMP + H+ + phosphatidylserine (didodecanoyl, n-C12:0) in the cytoplasm. Phosphatidylserine syntase (n-C12:0) (EC 2.7.8.8), encoded by H266_RS0105450 or WP_024115958.1.
- H+ + phosphatidylserine (didodecanoyl, n-C12:0) -> CO2 + phosphatidylethanolamine (didodecanoyl, n-C12:0) in the cytoplasm. Phosphatidylserine decarboxylase (n-C12:0) (EC 4.1.1.65), encoded by WP_024115820.1.
- 1,2-Diacyl-sn-glycerol (ditetradecanoyl, n-C14:0) + ATP -> ADP + H+ + 1,2-ditetradecanoyl-sn-glycerol 3-phosphate in the cytoplasm. diacylglycerol kinase (n-C14:0) (EC 2.7.1.107), encoded by OW489_RS03800 or H266_RS0101360.
- 1,2-Diacyl-sn-glycerol (ditetradec-7-enoyl, n-C14:1) + ATP -> ADP + H+ + 1,2-ditetradec-7-enoyl-sn-glycerol 3-phosphate in the cytoplasm. diacylglycerol kinase (n-C14:1) (EC 2.7.1.107), encoded by OW489_RS03800 or H266_RS0101360.
- CTP + H+ + 1,2-ditetradec-7-enoyl-sn-glycerol 3-phosphate -> CDP-1,2-ditetradec-7-enoylglycerol + Diphosphate in the cytoplasm. CDP-diacylglycerol synthetase (n-C14:1) (EC 2.7.7.41), encoded by WP_024116060.1 or H266_RS0106170.
- CDP-1,2-ditetradec-7-enoylglycerol + H2O -> CMP + 2 H+ + 1,2-ditetradec-7-enoyl-sn-glycerol 3-phosphate in the cytoplasm. CDP-Diacylglycerol pyrophostatase (n-C14:1) (EC 3.6.1.26), encoded by H266_RS0100915.
- CDP-1,2-ditetradec-7-enoylglycerol + Glycerol 3-phosphate -> CMP + H+ + Phosphatidylglycerophosphate (ditetradec-7-enoyl, n-C14:1) in the cytoplasm. Phosphatidylglycerol synthase (n-C14:1) (EC 2.7.8.5), encoded by H266_RS0105170 or WP_024115919.1.
- H2O + Phosphatidylglycerophosphate (ditetradec-7-enoyl, n-C14:1) -> Phosphatidylglycerol (ditetradec-7-enoyl, n-C14:1) + phosphate in the cytoplasm. phosphatidylglycerol phosphate phosphatase (n-C14:1) (EC 3.1.3.27), encoded by WP_024115632.1 or H266_RS0102970.
- CDP-1,2-ditetradec-7-enoylglycerol + L-serine -> CMP + H+ + phosphatidylserine (ditetradec-7-enoyl, n-C14:1) in the cytoplasm. Phosphatidylserine syntase (n-C14:1) (EC 2.7.8.8), encoded by WP_024115958.1 or H266_RS0105450.
- H+ + phosphatidylserine (ditetradec-7-enoyl, n-C14:1) -> CO2 + phosphatidylethanolamine (ditetradec-7-enoyl, n-C14:1) in the cytoplasm. Phosphatidylserine decarboxylase (n-C14:1) (EC 4.1.1.65), encoded by WP_024115820.1.
- 1,2-Diacyl-sn-glycerol (dihexadecanoyl, n-C16:0) + ATP -> ADP + H+ + 1,2-dihexadecanoyl-sn-glycerol 3-phosphate in the cytoplasm. diacylglycerol kinase (n-C16:0) (EC 2.7.1.107), encoded by OW489_RS03800 or H266_RS0101360.
- 1,2-Diacyl-sn-glycerol (dihexadec-9-enoyl, n-C16:1) + ATP -> ADP + H+ + 1,2-dihexadec-9-enoyl-sn-glycerol 3-phosphate in the cytoplasm. diacylglycerol kinase (n-C16:1) (EC 2.7.1.107), encoded by H266_RS0101360 or OW489_RS03800.
- CTP + H+ + 1,2-dihexadec-9-enoyl-sn-glycerol 3-phosphate -> CDP-1,2-dihexadec-9-enoylglycerol + Diphosphate in the cytoplasm. CDP-diacylglycerol synthetase (n-C16:1) (EC 2.7.7.41), encoded by H266_RS0106170 or WP_024116060.1.
- CDP-1,2-dihexadec-9-enoylglycerol + H2O -> CMP + 2 H+ + 1,2-dihexadec-9-enoyl-sn-glycerol 3-phosphate in the cytoplasm. CDP-Diacylglycerol pyrophostatase (n-C16:1) (EC 3.6.1.26), encoded by H266_RS0100915.
- CDP-1,2-dihexadec-9-enoylglycerol + Glycerol 3-phosphate -> CMP + H+ + Phosphatidylglycerophosphate (dihexadec-9-enoyl, n-C16:1) in the cytoplasm. Phosphatidylglycerol synthase (n-C16:1) (EC 2.7.8.5), encoded by H266_RS0105170 or WP_024115919.1.
- H2O + Phosphatidylglycerophosphate (dihexadec-9-enoyl, n-C16:1) -> Phosphatidylglycerol (dihexadec-9-enoyl, n-C16:1) + phosphate in the cytoplasm. phosphatidylglycerol phosphate phosphatase (n-C16:1) (EC 3.1.3.27), encoded by H266_RS0102970 or WP_024115632.1.
- CDP-1,2-dihexadec-9-enoylglycerol + L-serine -> CMP + H+ + phosphatidylserine (dihexadec-9-enoyl, n-C16:1) in the cytoplasm. Phosphatidylserine syntase (n-C16:1) (EC 2.7.8.8), encoded by H266_RS0105450 or WP_024115958.1.
- H+ + phosphatidylserine (dihexadec-9-enoyl, n-C16:1) -> CO2 + phosphatidylethanolamine (dihexadec-9enoyl, n-C16:1) in the cytoplasm. Phosphatidylserine decarboxylase (n-C16:1) (EC 4.1.1.65), encoded by WP_024115820.1.
- 1,2-Diacyl-sn-glycerol (dioctadecanoyl, n-C18:0) + ATP -> ADP + H+ + 1,2-dioctadecanoyl-sn-glycerol 3-phosphate in the cytoplasm. diacylglycerol kinase (n-C18:0) (EC 2.7.1.107), encoded by OW489_RS03800 or H266_RS0101360.
- 1,2-Diacyl-sn-glycerol (dioctadec-11-enoyl, n-C18:1) + ATP -> ADP + H+ + 1,2-dioctadec-11-enoyl-sn-glycerol 3-phosphate in the cytoplasm. diacylglycerol kinase (n-C18:1) (EC 2.7.1.107), encoded by OW489_RS03800 or H266_RS0101360.
- CTP + H+ + 1,2-dioctadec-11-enoyl-sn-glycerol 3-phosphate -> CDP-1,2-dioctadec-11-enoylglycerol + Diphosphate in the cytoplasm. CDP-diacylglycerol synthetase (n-C18:1) (EC 2.7.7.41), encoded by H266_RS0106170 or WP_024116060.1.
- CDP-1,2-dioctadec-11-enoylglycerol + H2O -> CMP + 2 H+ + 1,2-dioctadec-11-enoyl-sn-glycerol 3-phosphate in the cytoplasm. CDP-Diacylglycerol pyrophostatase (n-C18:1) (EC 3.6.1.26), encoded by H266_RS0100915.
- CDP-1,2-dioctadec-11-enoylglycerol + Glycerol 3-phosphate -> CMP + H+ + Phosphatidylglycerophosphate (dioctadec-11-enoyl, n-C18:1) in the cytoplasm. Phosphatidylglycerol synthase (n-C18:1) (EC 2.7.8.5), encoded by H266_RS0105170 or WP_024115919.1.
- H2O + Phosphatidylglycerophosphate (dioctadec-11-enoyl, n-C18:1) -> Phosphatidylglycerol (dioctadec-11-enoyl, n-C18:1) + phosphate in the cytoplasm. phosphatidylglycerol phosphate phosphatase (n-C18:1) (EC 3.1.3.27), encoded by H266_RS0102970 or WP_024115632.1.
- CDP-1,2-dioctadec-11-enoylglycerol + L-serine -> CMP + H+ + phosphatidylserine (dioctadec-11-enoyl, n-C18:1) in the cytoplasm. Phosphatidylserine syntase (n-C18:1) (EC 2.7.8.8), encoded by H266_RS0105450 or WP_024115958.1.
- H+ + phosphatidylserine (dioctadec-11-enoyl, n-C18:1) -> CO2 + phosphatidylethanolamine (dioctadec-11-enoyl, n-C18:1) in the cytoplasm. Phosphatidylserine decarboxylase (n-C18:1) (EC 4.1.1.65), encoded by WP_024115820.1.
- (2-Aminoethyl)phosphonate + CTP + H+ -> CMP-2-aminoethylphosphonate + Diphosphate in the cytoplasm. Ethanolamine-Phosphate Cytidylyltransferase (EC 2.7.7.14), encoded by H266_RS0103775.
- Dodecanoyl-ACP (n-C12:0ACP) + Glycerol 3-phosphate -> 1-acyl-sn-glycerol 3-phosphate(2-) + acyl carrier protein in the cytoplasm. glycerol-3-phosphate acyltransferase (C12:0) (EC 2.3.1.15), encoded by WP_024115451.1 or (H266_RS0101635 and H266_RS0101210).
- 1-acyl-sn-glycerol 3-phosphate(2-) + Dodecanoyl-ACP (n-C12:0ACP) -> acyl carrier protein + 1,2-didodecanoyl-sn-glycerol 3-phosphate in the cytoplasm. 1-tetradecanoyl-sn-glycerol 3-phosphate O-acyltransferase (n-C12:0) (EC 2.3.1.51), encoded by H266_RS0106335 or WP_024116091.1.
- Glycerol 3-phosphate + Myristoyl-ACP (n-C14:0ACP) -> 1-tetradecanoyl-sn-glycerol 3-phosphate + acyl carrier protein in the cytoplasm. glycerol-3-phosphate acyltransferase (C14:0) (EC 2.3.1.15), encoded by WP_024115451.1 or (H266_RS0101635 and H266_RS0101210).
- 1-tetradecanoyl-sn-glycerol 3-phosphate + Myristoyl-ACP (n-C14:0ACP) -> acyl carrier protein + 1,2-ditetradecanoyl-sn-glycerol 3-phosphate in the cytoplasm. 1-tetradecanoyl-sn-glycerol 3-phosphate O-acyltransferase (n-C14:0) (EC 2.3.1.51), encoded by H266_RS0106335 or WP_024116091.1.
- Glycerol 3-phosphate + cis-tetradec-7-enoyl-[acyl-carrier protein] (n-C14:1) -> 1-tetradec-7-enoyl-sn-glycerol 3-phosphate + acyl carrier protein in the cytoplasm. glycerol-3-phosphate acyltransferase (C14:1) (EC 2.3.1.15), encoded by WP_024115451.1 or (H266_RS0101635 and H266_RS0101210).
- 1-tetradec-7-enoyl-sn-glycerol 3-phosphate + cis-tetradec-7-enoyl-[acyl-carrier protein] (n-C14:1) -> acyl carrier protein + 1,2-ditetradec-7-enoyl-sn-glycerol 3-phosphate in the cytoplasm. 1-tetradec-7-enoyl-sn-glycerol 3-phosphate O-acyltransferase (n-C14:1) (EC 2.3.1.51), encoded by H266_RS0106335 or WP_024116091.1.
- Glycerol 3-phosphate + Palmitoyl-ACP (n-C16:0ACP) -> 1-hexadecanoyl-sn-glycerol 3-phosphate + acyl carrier protein in the cytoplasm. glycerol-3-phosphate acyltransferase (C16:0) (EC 2.3.1.15), encoded by WP_024115451.1 or (H266_RS0101210 and H266_RS0101635).
- 1-hexadecanoyl-sn-glycerol 3-phosphate + Palmitoyl-ACP (n-C16:0ACP) -> acyl carrier protein + 1,2-dihexadecanoyl-sn-glycerol 3-phosphate in the cytoplasm. 1-hexadecanoyl-sn-glycerol 3-phosphate O-acyltransferase (n-C16:0) (EC 2.3.1.51), encoded by H266_RS0106335 or WP_024116091.1.
- Glycerol 3-phosphate + cis-hexadec-9-enoyl-[acyl-carrier protein] (n-C16:1) -> 1-hexadec-9-enoyl-sn-glycerol 3-phosphate + acyl carrier protein in the cytoplasm. glycerol-3-phosphate acyltransferase (C16:1) (EC 2.3.1.15), encoded by WP_024115451.1 or (H266_RS0101635 and H266_RS0101210).
- 1-hexadec-9-enoyl-sn-glycerol 3-phosphate + cis-hexadec-9-enoyl-[acyl-carrier protein] (n-C16:1) -> acyl carrier protein + 1,2-dihexadec-9-enoyl-sn-glycerol 3-phosphate in the cytoplasm. 1-hexadec-7-enoyl-sn-glycerol 3-phosphate O-acyltransferase (n-C16:1) (EC 2.3.1.51), encoded by WP_024116091.1 or H266_RS0106335.
- Glycerol 3-phosphate + Octadecanoyl-ACP (n-C18:0ACP) -> 1-octadecanoyl-sn-glycerol 3-phosphate + acyl carrier protein in the cytoplasm. glycerol-3-phosphate acyltransferase (C18:0) (EC 2.3.1.15), encoded by WP_024115451.1 or (H266_RS0101635 and H266_RS0101210).
- 1-octadecanoyl-sn-glycerol 3-phosphate + Octadecanoyl-ACP (n-C18:0ACP) -> acyl carrier protein + 1,2-dioctadecanoyl-sn-glycerol 3-phosphate in the cytoplasm. 1-octadecanoyl-sn-glycerol 3-phosphate O-acyltransferase (n-C18:0) (EC 2.3.1.51), encoded by H266_RS0106335 or WP_024116091.1.
- Glycerol 3-phosphate + cis-octadec-11-enoyl-[acyl-carrier protein] (n-C18:1) -> 1-octadec-11-enoyl-sn-glycerol 3-phosphate + acyl carrier protein in the cytoplasm. glycerol-3-phosphate acyltransferase (C18:1) (EC 2.3.1.15), encoded by WP_024115451.1 or (H266_RS0101210 and H266_RS0101635).
- 1-octadec-11-enoyl-sn-glycerol 3-phosphate + cis-octadec-11-enoyl-[acyl-carrier protein] (n-C18:1) -> acyl carrier protein + 1,2-dioctadec-11-enoyl-sn-glycerol 3-phosphate in the cytoplasm. 1-octadec-7-enoyl-sn-glycerol 3-phosphate O-acyltransferase (n-C18:1) (EC 2.3.1.51), encoded by H266_RS0106335 or WP_024116091.1.
- Glycerol 3-phosphate + NAD+ <-> Dihydroxyacetone phosphate + H+ + NADH in the cytoplasm. Glycerol-3-Phosphate Dehydrogenase (NAD) (EC 1.1.1.94), encoded by H266_RS0102135 or H266_RS0102135.
- Glycerol 3-phosphate + NADP+ -> Dihydroxyacetone phosphate + H+ + NADPH in the cytoplasm. glycerol-3-phosphate dehydrogenase (NADP) (EC 1.1.1.94), encoded by H266_RS0102135 or H266_RS0102135.
- cholesterol + Phosphatidylcholine -> lysophosphatidylcholine + cholesterol ester in the cytoplasm. Phosphatidylcholine:Sterol O-Acyltransferase (EC 2.3.1.43), encoded by WP_024116314.1 or H266_RS0107935.
- 2-Acyl-Sn-Glycero-3-Phosphocholine <-> lysophosphatidylcholine in the cytoplasm. Lysolecithin 2,3-acylmutase, encoded by H266_RS0106490 or WP_024116109.1 or H266_RS0103475.
- 1,2-Dianteisoheptadecanoyl-sn-glycerol + ATP -> ADP + H+ + 1,2-dianteisoheptadecanoyl-sn-glycerol 3-phosphate (14-methyl-hexadecanoyl, anteiso-C17) in the cytoplasm. anteisoheptadecanoyl-Diacylglycerol kinase (EC 2.7.1.107), encoded by H266_RS0101360 or OW489_RS03800.
- 1,2-Dianteisopentadecanoyl-sn-glycerol + ATP -> ADP + H+ + 1,2-dianteisopentadecanoyl-sn-glycerol 3-phosphate (12-methyl-tetradecanoyl, anteiso-C15) in the cytoplasm. anteisopentadecanoyl-Diacylglycerol kinase (EC 2.7.1.107), encoded by H266_RS0101360 or OW489_RS03800.
- 1,2-Diisoheptadecanoyl-sn-glycerol + ATP -> ADP + H+ + 1,2-diisoheptadecanoyl-sn-glycerol 3-phosphate (15-methyl-hexadecanoyl, iso-C17) in the cytoplasm. isoheptadecanoyl-Diacylglycerol kinase (EC 2.7.1.107), encoded by H266_RS0101360 or OW489_RS03800.
- 1,2-Diisohexadecanoyl-sn-glycerol + ATP -> ADP + H+ + 1,2-diisohexadecanoyl-sn-glycerol 3-phosphate (14-methyl-pentadecanoyl, iso-C16) in the cytoplasm. isohexadecanoyl-Diacylglycerol kinase (EC 2.7.1.107), encoded by OW489_RS03800 or H266_RS0101360.
- 1,2-Diisopentadecanoyl-sn-glycerol + ATP -> ADP + H+ + 1,2-diisopentadecanoyl-sn-glycerol 3-phosphate (13-methyl-tetradecanoyl, iso-C15) in the cytoplasm. isopentadecanoyl-Diacylglycerol kinase (EC 2.7.1.107), encoded by OW489_RS03800 or H266_RS0101360.
- 1,2-Diisotetradecanoyl-sn-glycerol + ATP -> ADP + H+ + 1,2-diisotetradecanoyl-sn-glycerol 3-phosphate (12-methyl-tridecanoyl, iso-C14) in the cytoplasm. isotetradecanoyl-Diacylglycerol kinase (EC 2.7.1.107), encoded by OW489_RS03800 or H266_RS0101360.
- N-methylethanolaminium phosphate(1-) + CTP + H+ <-> CDP-N-methylethanolamine + Diphosphate in the cytoplasm. CTP:N-methylethanolamine-phosphate cytidylyltransferase, encoded by H266_RS0105185.
- CTP + O-phosphonatoethanaminium(1-) + H+ -> CDP-ethanolamine(1-) + Diphosphate in the cytoplasm. Phosphoethanolamine Cytidyltransferase (EC 2.7.7.14), encoded by H266_RS0103775.
- 1-alkyl 2-acylglycerol + CDP-ethanolamine(1-) + H+ -> 1-alkyl 2-acylglycerol 3-phosphoethanolamine + CMP + H2O in the cytoplasm. Alkyl Acylglycerol Phosphoethanolamine Transferase, encoded by WP_024116028.1 or H266_RS0105945.